ecModel (SysBioChalmers/EnzymeConstrained_humanModels): Transport (part 21 of 114)
Organism: Homo sapiens
21726 reactions and 2353 genes.
The model file names no subsystems; reactions are grouped by the subsystem or pathway that their identifiers have in BiGG, VMH, KEGG or MetaCyc, so a group may be only a fragment of its pathway.

reaction | equation | compartment | EC | gene rule | PMID
HMR_2458No24: (No24) | 2.17865e-05 prot_P24903 [extracellular] + pmet_HMR_2458 [endoplasmic reticulum] -> 12(13)-EpOME [endoplasmic reticulum] + H2O [endoplasmic reticulum] + NADP+ [endoplasmic reticulum] | several | - | CYP2F1 | -
HMR_2458No25: (No25) | 2.17865e-05 prot_Q16696 [extracellular] + pmet_HMR_2458 [endoplasmic reticulum] -> 12(13)-EpOME [endoplasmic reticulum] + H2O [endoplasmic reticulum] + NADP+ [endoplasmic reticulum] | several | - | CYP2A13 | -
HMR_2458No26: (No26) | 2.17865e-05 prot_P20853 [extracellular] + pmet_HMR_2458 [endoplasmic reticulum] -> 12(13)-EpOME [endoplasmic reticulum] + H2O [endoplasmic reticulum] + NADP+ [endoplasmic reticulum] | several | - | CYP2A7 | -
HMR_2458No27: (No27) | 1.17702e-05 prot_P11509 [extracellular] + pmet_HMR_2458 [endoplasmic reticulum] -> 12(13)-EpOME [endoplasmic reticulum] + H2O [endoplasmic reticulum] + NADP+ [endoplasmic reticulum] | several | - | CYP2A6 | -
HMR_2459No1: (No1) | pmet_HMR_2459 [cytosol] + 5.55556e-05 prot_P34913 [extracellular] -> 9,10-hydroxyoctadec-12(Z)-enoate [cytosol] | several | - | EPHX2 | -
HMR_2459No2: (No2) | pmet_HMR_2459 [cytosol] + 0.000207452 prot_P07099 [extracellular] -> 9,10-hydroxyoctadec-12(Z)-enoate [cytosol] | several | - | EPHX1 | -
HMR_2460No1: (No1) | 5.55556e-05 prot_P34913 [extracellular] + pmet_HMR_2460 [endoplasmic reticulum] -> 9,10-hydroxyoctadec-12(Z)-enoate [endoplasmic reticulum] | several | - | EPHX2 | -
HMR_2460No2: (No2) | 0.000207452 prot_P07099 [extracellular] + pmet_HMR_2460 [endoplasmic reticulum] -> 9,10-hydroxyoctadec-12(Z)-enoate [endoplasmic reticulum] | several | - | EPHX1 | -
HMR_2461No1: (No1) | 1.93992e-07 prot_P36537 [extracellular] + pmet_HMR_2461 [cytosol] -> 9-hydroxy-10-O-D-glucuronoside-(12Z)-octadecenoate [cytosol] + UDP [cytosol] | several | - | UGT2B10 | -
HMR_2461No2: (No2) | 1.93992e-07 prot_Q6UWM9 [extracellular] + pmet_HMR_2461 [cytosol] -> 9-hydroxy-10-O-D-glucuronoside-(12Z)-octadecenoate [cytosol] + UDP [cytosol] | several | - | UGT2A3 | -
HMR_2461No3: (No3) | 1.93992e-07 prot_Q9BY64 [extracellular] + pmet_HMR_2461 [cytosol] -> 9-hydroxy-10-O-D-glucuronoside-(12Z)-octadecenoate [cytosol] + UDP [cytosol] | several | - | UGT2B28 | -
HMR_2461No4: (No4) | 1.93992e-07 prot_Q6NUS8 [extracellular] + pmet_HMR_2461 [cytosol] -> 9-hydroxy-10-O-D-glucuronoside-(12Z)-octadecenoate [cytosol] + UDP [cytosol] | several | - | UGT3A1 | -
HMR_2461No5: (No5) | 1.93992e-07 prot_P06133 [extracellular] + pmet_HMR_2461 [cytosol] -> 9-hydroxy-10-O-D-glucuronoside-(12Z)-octadecenoate [cytosol] + UDP [cytosol] | several | - | UGT2B4 | -
HMR_2461No6: (No6) | 1.93992e-07 prot_P19224 [extracellular] + pmet_HMR_2461 [cytosol] -> 9-hydroxy-10-O-D-glucuronoside-(12Z)-octadecenoate [cytosol] + UDP [cytosol] | several | - | UGT1A6 | -
HMR_2461No7: (No7) | 1.93992e-07 prot_Q3SY77 [extracellular] + pmet_HMR_2461 [cytosol] -> 9-hydroxy-10-O-D-glucuronoside-(12Z)-octadecenoate [cytosol] + UDP [cytosol] | several | - | UGT3A2 | -
HMR_2461No8: (No8) | 1.93992e-07 prot_P16662 [extracellular] + pmet_HMR_2461 [cytosol] -> 9-hydroxy-10-O-D-glucuronoside-(12Z)-octadecenoate [cytosol] + UDP [cytosol] | several | - | UGT2B7 | -
HMR_2461No9: (No9) | 1.93992e-07 prot_Q9Y4X1 [extracellular] + pmet_HMR_2461 [cytosol] -> 9-hydroxy-10-O-D-glucuronoside-(12Z)-octadecenoate [cytosol] + UDP [cytosol] | several | - | UGT2A1 | -
HMR_2461No10: (No10) | 1.93992e-07 prot_P54855 [extracellular] + pmet_HMR_2461 [cytosol] -> 9-hydroxy-10-O-D-glucuronoside-(12Z)-octadecenoate [cytosol] + UDP [cytosol] | several | - | UGT2B15 | -
HMR_2461No11: (No11) | 1.93992e-07 prot_O75795 [extracellular] + pmet_HMR_2461 [cytosol] -> 9-hydroxy-10-O-D-glucuronoside-(12Z)-octadecenoate [cytosol] + UDP [cytosol] | several | - | UGT2B17 | -
HMR_2461No12: (No12) | 1.93992e-07 prot_O75310 [extracellular] + pmet_HMR_2461 [cytosol] -> 9-hydroxy-10-O-D-glucuronoside-(12Z)-octadecenoate [cytosol] + UDP [cytosol] | several | - | UGT2B11 | -
HMR_2461No13: (No13) | 1.93992e-07 prot_P35504 [extracellular] + pmet_HMR_2461 [cytosol] -> 9-hydroxy-10-O-D-glucuronoside-(12Z)-octadecenoate [cytosol] + UDP [cytosol] | several | - | UGT1A5 | -
HMR_2461No14: (No14) | 1.93992e-07 prot_P22309 [extracellular] + pmet_HMR_2461 [cytosol] -> 9-hydroxy-10-O-D-glucuronoside-(12Z)-octadecenoate [cytosol] + UDP [cytosol] | several | - | UGT1A1 | -
HMR_2461No15: (No15) | 1.93992e-07 prot_Q9HAW8 [extracellular] + pmet_HMR_2461 [cytosol] -> 9-hydroxy-10-O-D-glucuronoside-(12Z)-octadecenoate [cytosol] + UDP [cytosol] | several | - | UGT1A10 | -
HMR_2461No16: (No16) | 1.93992e-07 prot_P35503 [extracellular] + pmet_HMR_2461 [cytosol] -> 9-hydroxy-10-O-D-glucuronoside-(12Z)-octadecenoate [cytosol] + UDP [cytosol] | several | - | UGT1A3 | -
HMR_2461No17: (No17) | 1.93992e-07 prot_Q9HAW7 [extracellular] + pmet_HMR_2461 [cytosol] -> 9-hydroxy-10-O-D-glucuronoside-(12Z)-octadecenoate [cytosol] + UDP [cytosol] | several | - | UGT1A7 | -
HMR_2461No18: (No18) | 1.93992e-07 prot_P22310 [extracellular] + pmet_HMR_2461 [cytosol] -> 9-hydroxy-10-O-D-glucuronoside-(12Z)-octadecenoate [cytosol] + UDP [cytosol] | several | - | UGT1A4 | -
HMR_2463No1: (No1) | 1.93992e-07 prot_P36537 [extracellular] + pmet_HMR_2463 [cytosol] -> 9,10-hydroxyoctadec-12(Z)-enoate [cytosol] + UDP-glucuronate [cytosol] | several | - | UGT2B10 | -
HMR_2463No2: (No2) | 1.93992e-07 prot_Q6UWM9 [extracellular] + pmet_HMR_2463 [cytosol] -> 9,10-hydroxyoctadec-12(Z)-enoate [cytosol] + UDP-glucuronate [cytosol] | several | - | UGT2A3 | -
HMR_2463No3: (No3) | 1.93992e-07 prot_Q9BY64 [extracellular] + pmet_HMR_2463 [cytosol] -> 9,10-hydroxyoctadec-12(Z)-enoate [cytosol] + UDP-glucuronate [cytosol] | several | - | UGT2B28 | -
HMR_2463No4: (No4) | 1.93992e-07 prot_Q6NUS8 [extracellular] + pmet_HMR_2463 [cytosol] -> 9,10-hydroxyoctadec-12(Z)-enoate [cytosol] + UDP-glucuronate [cytosol] | several | - | UGT3A1 | -
HMR_2463No5: (No5) | 1.93992e-07 prot_P06133 [extracellular] + pmet_HMR_2463 [cytosol] -> 9,10-hydroxyoctadec-12(Z)-enoate [cytosol] + UDP-glucuronate [cytosol] | several | - | UGT2B4 | -
HMR_2463No6: (No6) | 1.93992e-07 prot_P19224 [extracellular] + pmet_HMR_2463 [cytosol] -> 9,10-hydroxyoctadec-12(Z)-enoate [cytosol] + UDP-glucuronate [cytosol] | several | - | UGT1A6 | -
HMR_2463No7: (No7) | 1.93992e-07 prot_Q3SY77 [extracellular] + pmet_HMR_2463 [cytosol] -> 9,10-hydroxyoctadec-12(Z)-enoate [cytosol] + UDP-glucuronate [cytosol] | several | - | UGT3A2 | -
HMR_2463No8: (No8) | 1.93992e-07 prot_P16662 [extracellular] + pmet_HMR_2463 [cytosol] -> 9,10-hydroxyoctadec-12(Z)-enoate [cytosol] + UDP-glucuronate [cytosol] | several | - | UGT2B7 | -
HMR_2463No9: (No9) | 1.93992e-07 prot_Q9Y4X1 [extracellular] + pmet_HMR_2463 [cytosol] -> 9,10-hydroxyoctadec-12(Z)-enoate [cytosol] + UDP-glucuronate [cytosol] | several | - | UGT2A1 | -
HMR_2463No10: (No10) | 1.93992e-07 prot_P54855 [extracellular] + pmet_HMR_2463 [cytosol] -> 9,10-hydroxyoctadec-12(Z)-enoate [cytosol] + UDP-glucuronate [cytosol] | several | - | UGT2B15 | -
HMR_2463No11: (No11) | 1.93992e-07 prot_O75795 [extracellular] + pmet_HMR_2463 [cytosol] -> 9,10-hydroxyoctadec-12(Z)-enoate [cytosol] + UDP-glucuronate [cytosol] | several | - | UGT2B17 | -
HMR_2463No12: (No12) | 1.93992e-07 prot_O75310 [extracellular] + pmet_HMR_2463 [cytosol] -> 9,10-hydroxyoctadec-12(Z)-enoate [cytosol] + UDP-glucuronate [cytosol] | several | - | UGT2B11 | -
HMR_2463No13: (No13) | 1.93992e-07 prot_P35504 [extracellular] + pmet_HMR_2463 [cytosol] -> 9,10-hydroxyoctadec-12(Z)-enoate [cytosol] + UDP-glucuronate [cytosol] | several | - | UGT1A5 | -
HMR_2463No14: (No14) | 1.93992e-07 prot_P22309 [extracellular] + pmet_HMR_2463 [cytosol] -> 9,10-hydroxyoctadec-12(Z)-enoate [cytosol] + UDP-glucuronate [cytosol] | several | - | UGT1A1 | -
HMR_2463No15: (No15) | 1.93992e-07 prot_Q9HAW8 [extracellular] + pmet_HMR_2463 [cytosol] -> 9,10-hydroxyoctadec-12(Z)-enoate [cytosol] + UDP-glucuronate [cytosol] | several | - | UGT1A10 | -
HMR_2463No16: (No16) | 1.93992e-07 prot_P35503 [extracellular] + pmet_HMR_2463 [cytosol] -> 9,10-hydroxyoctadec-12(Z)-enoate [cytosol] + UDP-glucuronate [cytosol] | several | - | UGT1A3 | -
HMR_2463No17: (No17) | 1.93992e-07 prot_Q9HAW7 [extracellular] + pmet_HMR_2463 [cytosol] -> 9,10-hydroxyoctadec-12(Z)-enoate [cytosol] + UDP-glucuronate [cytosol] | several | - | UGT1A7 | -
HMR_2463No18: (No18) | 1.93992e-07 prot_P22310 [extracellular] + pmet_HMR_2463 [cytosol] -> 9,10-hydroxyoctadec-12(Z)-enoate [cytosol] + UDP-glucuronate [cytosol] | several | - | UGT1A4 | -
HMR_2464No1: (No1) | 1.93992e-07 prot_P36537 [extracellular] + pmet_HMR_2464 [endoplasmic reticulum] -> 10-hydroxy-octadec-(12Z)-enoate-9-beta-D-glucuronide [endoplasmic reticulum] + UDP [endoplasmic reticulum] | several | - | UGT2B10 | -
HMR_2464No2: (No2) | 1.93992e-07 prot_Q6UWM9 [extracellular] + pmet_HMR_2464 [endoplasmic reticulum] -> 10-hydroxy-octadec-(12Z)-enoate-9-beta-D-glucuronide [endoplasmic reticulum] + UDP [endoplasmic reticulum] | several | - | UGT2A3 | -
HMR_2464No3: (No3) | 1.93992e-07 prot_Q9BY64 [extracellular] + pmet_HMR_2464 [endoplasmic reticulum] -> 10-hydroxy-octadec-(12Z)-enoate-9-beta-D-glucuronide [endoplasmic reticulum] + UDP [endoplasmic reticulum] | several | - | UGT2B28 | -
HMR_2464No4: (No4) | 1.93992e-07 prot_Q6NUS8 [extracellular] + pmet_HMR_2464 [endoplasmic reticulum] -> 10-hydroxy-octadec-(12Z)-enoate-9-beta-D-glucuronide [endoplasmic reticulum] + UDP [endoplasmic reticulum] | several | - | UGT3A1 | -
HMR_2464No5: (No5) | 1.93992e-07 prot_P06133 [extracellular] + pmet_HMR_2464 [endoplasmic reticulum] -> 10-hydroxy-octadec-(12Z)-enoate-9-beta-D-glucuronide [endoplasmic reticulum] + UDP [endoplasmic reticulum] | several | - | UGT2B4 | -
HMR_2464No6: (No6) | 1.93992e-07 prot_P19224 [extracellular] + pmet_HMR_2464 [endoplasmic reticulum] -> 10-hydroxy-octadec-(12Z)-enoate-9-beta-D-glucuronide [endoplasmic reticulum] + UDP [endoplasmic reticulum] | several | - | UGT1A6 | -
HMR_2464No7: (No7) | 1.93992e-07 prot_Q3SY77 [extracellular] + pmet_HMR_2464 [endoplasmic reticulum] -> 10-hydroxy-octadec-(12Z)-enoate-9-beta-D-glucuronide [endoplasmic reticulum] + UDP [endoplasmic reticulum] | several | - | UGT3A2 | -
HMR_2464No8: (No8) | 1.93992e-07 prot_P16662 [extracellular] + pmet_HMR_2464 [endoplasmic reticulum] -> 10-hydroxy-octadec-(12Z)-enoate-9-beta-D-glucuronide [endoplasmic reticulum] + UDP [endoplasmic reticulum] | several | - | UGT2B7 | -
HMR_2464No9: (No9) | 1.93992e-07 prot_Q9Y4X1 [extracellular] + pmet_HMR_2464 [endoplasmic reticulum] -> 10-hydroxy-octadec-(12Z)-enoate-9-beta-D-glucuronide [endoplasmic reticulum] + UDP [endoplasmic reticulum] | several | - | UGT2A1 | -
HMR_2464No10: (No10) | 1.93992e-07 prot_P54855 [extracellular] + pmet_HMR_2464 [endoplasmic reticulum] -> 10-hydroxy-octadec-(12Z)-enoate-9-beta-D-glucuronide [endoplasmic reticulum] + UDP [endoplasmic reticulum] | several | - | UGT2B15 | -
HMR_2464No11: (No11) | 1.93992e-07 prot_O75795 [extracellular] + pmet_HMR_2464 [endoplasmic reticulum] -> 10-hydroxy-octadec-(12Z)-enoate-9-beta-D-glucuronide [endoplasmic reticulum] + UDP [endoplasmic reticulum] | several | - | UGT2B17 | -
HMR_2464No12: (No12) | 1.93992e-07 prot_O75310 [extracellular] + pmet_HMR_2464 [endoplasmic reticulum] -> 10-hydroxy-octadec-(12Z)-enoate-9-beta-D-glucuronide [endoplasmic reticulum] + UDP [endoplasmic reticulum] | several | - | UGT2B11 | -
HMR_2464No13: (No13) | 1.93992e-07 prot_P35504 [extracellular] + pmet_HMR_2464 [endoplasmic reticulum] -> 10-hydroxy-octadec-(12Z)-enoate-9-beta-D-glucuronide [endoplasmic reticulum] + UDP [endoplasmic reticulum] | several | - | UGT1A5 | -
HMR_2464No14: (No14) | 1.93992e-07 prot_P22309 [extracellular] + pmet_HMR_2464 [endoplasmic reticulum] -> 10-hydroxy-octadec-(12Z)-enoate-9-beta-D-glucuronide [endoplasmic reticulum] + UDP [endoplasmic reticulum] | several | - | UGT1A1 | -
HMR_2464No15: (No15) | 1.93992e-07 prot_Q9HAW8 [extracellular] + pmet_HMR_2464 [endoplasmic reticulum] -> 10-hydroxy-octadec-(12Z)-enoate-9-beta-D-glucuronide [endoplasmic reticulum] + UDP [endoplasmic reticulum] | several | - | UGT1A10 | -
HMR_2464No16: (No16) | 1.93992e-07 prot_P35503 [extracellular] + pmet_HMR_2464 [endoplasmic reticulum] -> 10-hydroxy-octadec-(12Z)-enoate-9-beta-D-glucuronide [endoplasmic reticulum] + UDP [endoplasmic reticulum] | several | - | UGT1A3 | -
HMR_2464No17: (No17) | 1.93992e-07 prot_Q9HAW7 [extracellular] + pmet_HMR_2464 [endoplasmic reticulum] -> 10-hydroxy-octadec-(12Z)-enoate-9-beta-D-glucuronide [endoplasmic reticulum] + UDP [endoplasmic reticulum] | several | - | UGT1A7 | -
HMR_2464No18: (No18) | 1.93992e-07 prot_P22310 [extracellular] + pmet_HMR_2464 [endoplasmic reticulum] -> 10-hydroxy-octadec-(12Z)-enoate-9-beta-D-glucuronide [endoplasmic reticulum] + UDP [endoplasmic reticulum] | several | - | UGT1A4 | -
HMR_2465No1: (No1) | 5.55556e-05 prot_P34913 [extracellular] + pmet_HMR_2465 [cytosol] -> 12,13-hydroxyoctadec-9(z)-enoate [cytosol] | several | - | EPHX2 | -
HMR_2465No2: (No2) | 0.000207452 prot_P07099 [extracellular] + pmet_HMR_2465 [cytosol] -> 12,13-hydroxyoctadec-9(z)-enoate [cytosol] | several | - | EPHX1 | -
HMR_2466No1: (No1) | 5.55556e-05 prot_P34913 [extracellular] + pmet_HMR_2466 [endoplasmic reticulum] -> 12,13-hydroxyoctadec-9(z)-enoate [endoplasmic reticulum] | several | - | EPHX2 | -
HMR_2466No2: (No2) | 0.000207452 prot_P07099 [extracellular] + pmet_HMR_2466 [endoplasmic reticulum] -> 12,13-hydroxyoctadec-9(z)-enoate [endoplasmic reticulum] | several | - | EPHX1 | -
HMR_2467No1: (No1) | 1.93992e-07 prot_P36537 [extracellular] + pmet_HMR_2467 [cytosol] -> 12-hydroxy-13-O-D-glucuronoside-octadec-(9Z)-enoate [cytosol] + UDP [cytosol] | several | - | UGT2B10 | -
HMR_2467No2: (No2) | 1.93992e-07 prot_Q6UWM9 [extracellular] + pmet_HMR_2467 [cytosol] -> 12-hydroxy-13-O-D-glucuronoside-octadec-(9Z)-enoate [cytosol] + UDP [cytosol] | several | - | UGT2A3 | -
HMR_2467No3: (No3) | 1.93992e-07 prot_Q9BY64 [extracellular] + pmet_HMR_2467 [cytosol] -> 12-hydroxy-13-O-D-glucuronoside-octadec-(9Z)-enoate [cytosol] + UDP [cytosol] | several | - | UGT2B28 | -
HMR_2467No4: (No4) | 1.93992e-07 prot_Q6NUS8 [extracellular] + pmet_HMR_2467 [cytosol] -> 12-hydroxy-13-O-D-glucuronoside-octadec-(9Z)-enoate [cytosol] + UDP [cytosol] | several | - | UGT3A1 | -
HMR_2467No5: (No5) | 1.93992e-07 prot_P06133 [extracellular] + pmet_HMR_2467 [cytosol] -> 12-hydroxy-13-O-D-glucuronoside-octadec-(9Z)-enoate [cytosol] + UDP [cytosol] | several | - | UGT2B4 | -
HMR_2467No6: (No6) | 1.93992e-07 prot_P19224 [extracellular] + pmet_HMR_2467 [cytosol] -> 12-hydroxy-13-O-D-glucuronoside-octadec-(9Z)-enoate [cytosol] + UDP [cytosol] | several | - | UGT1A6 | -
HMR_2467No7: (No7) | 1.93992e-07 prot_Q3SY77 [extracellular] + pmet_HMR_2467 [cytosol] -> 12-hydroxy-13-O-D-glucuronoside-octadec-(9Z)-enoate [cytosol] + UDP [cytosol] | several | - | UGT3A2 | -
HMR_2467No8: (No8) | 1.93992e-07 prot_P16662 [extracellular] + pmet_HMR_2467 [cytosol] -> 12-hydroxy-13-O-D-glucuronoside-octadec-(9Z)-enoate [cytosol] + UDP [cytosol] | several | - | UGT2B7 | -
HMR_2467No9: (No9) | 1.93992e-07 prot_Q9Y4X1 [extracellular] + pmet_HMR_2467 [cytosol] -> 12-hydroxy-13-O-D-glucuronoside-octadec-(9Z)-enoate [cytosol] + UDP [cytosol] | several | - | UGT2A1 | -
HMR_2467No10: (No10) | 1.93992e-07 prot_P54855 [extracellular] + pmet_HMR_2467 [cytosol] -> 12-hydroxy-13-O-D-glucuronoside-octadec-(9Z)-enoate [cytosol] + UDP [cytosol] | several | - | UGT2B15 | -
HMR_2467No11: (No11) | 1.93992e-07 prot_O75795 [extracellular] + pmet_HMR_2467 [cytosol] -> 12-hydroxy-13-O-D-glucuronoside-octadec-(9Z)-enoate [cytosol] + UDP [cytosol] | several | - | UGT2B17 | -
HMR_2467No12: (No12) | 1.93992e-07 prot_O75310 [extracellular] + pmet_HMR_2467 [cytosol] -> 12-hydroxy-13-O-D-glucuronoside-octadec-(9Z)-enoate [cytosol] + UDP [cytosol] | several | - | UGT2B11 | -
HMR_2467No13: (No13) | 1.93992e-07 prot_P35504 [extracellular] + pmet_HMR_2467 [cytosol] -> 12-hydroxy-13-O-D-glucuronoside-octadec-(9Z)-enoate [cytosol] + UDP [cytosol] | several | - | UGT1A5 | -
HMR_2467No14: (No14) | 1.93992e-07 prot_P22309 [extracellular] + pmet_HMR_2467 [cytosol] -> 12-hydroxy-13-O-D-glucuronoside-octadec-(9Z)-enoate [cytosol] + UDP [cytosol] | several | - | UGT1A1 | -
HMR_2467No15: (No15) | 1.93992e-07 prot_Q9HAW8 [extracellular] + pmet_HMR_2467 [cytosol] -> 12-hydroxy-13-O-D-glucuronoside-octadec-(9Z)-enoate [cytosol] + UDP [cytosol] | several | - | UGT1A10 | -
HMR_2467No16: (No16) | 1.93992e-07 prot_P35503 [extracellular] + pmet_HMR_2467 [cytosol] -> 12-hydroxy-13-O-D-glucuronoside-octadec-(9Z)-enoate [cytosol] + UDP [cytosol] | several | - | UGT1A3 | -
HMR_2467No17: (No17) | 1.93992e-07 prot_Q9HAW7 [extracellular] + pmet_HMR_2467 [cytosol] -> 12-hydroxy-13-O-D-glucuronoside-octadec-(9Z)-enoate [cytosol] + UDP [cytosol] | several | - | UGT1A7 | -
HMR_2467No18: (No18) | 1.93992e-07 prot_P22310 [extracellular] + pmet_HMR_2467 [cytosol] -> 12-hydroxy-13-O-D-glucuronoside-octadec-(9Z)-enoate [cytosol] + UDP [cytosol] | several | - | UGT1A4 | -
HMR_2468No1: (No1) | 1.93992e-07 prot_P36537 [extracellular] + pmet_HMR_2468 [endoplasmic reticulum] -> 12-hydroxy-13-O-D-glucuronoside-octadec-(9Z)-enoate [endoplasmic reticulum] + UDP [endoplasmic reticulum] | several | - | UGT2B10 | -
HMR_2468No2: (No2) | 1.93992e-07 prot_Q6UWM9 [extracellular] + pmet_HMR_2468 [endoplasmic reticulum] -> 12-hydroxy-13-O-D-glucuronoside-octadec-(9Z)-enoate [endoplasmic reticulum] + UDP [endoplasmic reticulum] | several | - | UGT2A3 | -
HMR_2468No3: (No3) | 1.93992e-07 prot_Q9BY64 [extracellular] + pmet_HMR_2468 [endoplasmic reticulum] -> 12-hydroxy-13-O-D-glucuronoside-octadec-(9Z)-enoate [endoplasmic reticulum] + UDP [endoplasmic reticulum] | several | - | UGT2B28 | -
HMR_2468No4: (No4) | 1.93992e-07 prot_Q6NUS8 [extracellular] + pmet_HMR_2468 [endoplasmic reticulum] -> 12-hydroxy-13-O-D-glucuronoside-octadec-(9Z)-enoate [endoplasmic reticulum] + UDP [endoplasmic reticulum] | several | - | UGT3A1 | -
HMR_2468No5: (No5) | 1.93992e-07 prot_P06133 [extracellular] + pmet_HMR_2468 [endoplasmic reticulum] -> 12-hydroxy-13-O-D-glucuronoside-octadec-(9Z)-enoate [endoplasmic reticulum] + UDP [endoplasmic reticulum] | several | - | UGT2B4 | -
HMR_2468No6: (No6) | 1.93992e-07 prot_P19224 [extracellular] + pmet_HMR_2468 [endoplasmic reticulum] -> 12-hydroxy-13-O-D-glucuronoside-octadec-(9Z)-enoate [endoplasmic reticulum] + UDP [endoplasmic reticulum] | several | - | UGT1A6 | -
HMR_2468No7: (No7) | 1.93992e-07 prot_Q3SY77 [extracellular] + pmet_HMR_2468 [endoplasmic reticulum] -> 12-hydroxy-13-O-D-glucuronoside-octadec-(9Z)-enoate [endoplasmic reticulum] + UDP [endoplasmic reticulum] | several | - | UGT3A2 | -
HMR_2468No8: (No8) | 1.93992e-07 prot_P16662 [extracellular] + pmet_HMR_2468 [endoplasmic reticulum] -> 12-hydroxy-13-O-D-glucuronoside-octadec-(9Z)-enoate [endoplasmic reticulum] + UDP [endoplasmic reticulum] | several | - | UGT2B7 | -
HMR_2468No9: (No9) | 1.93992e-07 prot_Q9Y4X1 [extracellular] + pmet_HMR_2468 [endoplasmic reticulum] -> 12-hydroxy-13-O-D-glucuronoside-octadec-(9Z)-enoate [endoplasmic reticulum] + UDP [endoplasmic reticulum] | several | - | UGT2A1 | -
HMR_2468No10: (No10) | 1.93992e-07 prot_P54855 [extracellular] + pmet_HMR_2468 [endoplasmic reticulum] -> 12-hydroxy-13-O-D-glucuronoside-octadec-(9Z)-enoate [endoplasmic reticulum] + UDP [endoplasmic reticulum] | several | - | UGT2B15 | -
HMR_2468No11: (No11) | 1.93992e-07 prot_O75795 [extracellular] + pmet_HMR_2468 [endoplasmic reticulum] -> 12-hydroxy-13-O-D-glucuronoside-octadec-(9Z)-enoate [endoplasmic reticulum] + UDP [endoplasmic reticulum] | several | - | UGT2B17 | -
HMR_2468No12: (No12) | 1.93992e-07 prot_O75310 [extracellular] + pmet_HMR_2468 [endoplasmic reticulum] -> 12-hydroxy-13-O-D-glucuronoside-octadec-(9Z)-enoate [endoplasmic reticulum] + UDP [endoplasmic reticulum] | several | - | UGT2B11 | -
HMR_2468No13: (No13) | 1.93992e-07 prot_P35504 [extracellular] + pmet_HMR_2468 [endoplasmic reticulum] -> 12-hydroxy-13-O-D-glucuronoside-octadec-(9Z)-enoate [endoplasmic reticulum] + UDP [endoplasmic reticulum] | several | - | UGT1A5 | -
HMR_2468No14: (No14) | 1.93992e-07 prot_P22309 [extracellular] + pmet_HMR_2468 [endoplasmic reticulum] -> 12-hydroxy-13-O-D-glucuronoside-octadec-(9Z)-enoate [endoplasmic reticulum] + UDP [endoplasmic reticulum] | several | - | UGT1A1 | -
HMR_2468No15: (No15) | 1.93992e-07 prot_Q9HAW8 [extracellular] + pmet_HMR_2468 [endoplasmic reticulum] -> 12-hydroxy-13-O-D-glucuronoside-octadec-(9Z)-enoate [endoplasmic reticulum] + UDP [endoplasmic reticulum] | several | - | UGT1A10 | -
HMR_2468No16: (No16) | 1.93992e-07 prot_P35503 [extracellular] + pmet_HMR_2468 [endoplasmic reticulum] -> 12-hydroxy-13-O-D-glucuronoside-octadec-(9Z)-enoate [endoplasmic reticulum] + UDP [endoplasmic reticulum] | several | - | UGT1A3 | -
HMR_2468No17: (No17) | 1.93992e-07 prot_Q9HAW7 [extracellular] + pmet_HMR_2468 [endoplasmic reticulum] -> 12-hydroxy-13-O-D-glucuronoside-octadec-(9Z)-enoate [endoplasmic reticulum] + UDP [endoplasmic reticulum] | several | - | UGT1A7 | -
HMR_2468No18: (No18) | 1.93992e-07 prot_P22310 [extracellular] + pmet_HMR_2468 [endoplasmic reticulum] -> 12-hydroxy-13-O-D-glucuronoside-octadec-(9Z)-enoate [endoplasmic reticulum] + UDP [endoplasmic reticulum] | several | - | UGT1A4 | -
HMR_2469No1: (No1) | 1.93992e-07 prot_P36537 [extracellular] + pmet_HMR_2469 [cytosol] -> 12-O-D-glucuronoside-13-hydroxyoctadec-(9Z)-enoate [cytosol] + UDP [cytosol] | several | - | UGT2B10 | -
HMR_2469No2: (No2) | 1.93992e-07 prot_Q6UWM9 [extracellular] + pmet_HMR_2469 [cytosol] -> 12-O-D-glucuronoside-13-hydroxyoctadec-(9Z)-enoate [cytosol] + UDP [cytosol] | several | - | UGT2A3 | -
HMR_2469No3: (No3) | 1.93992e-07 prot_Q9BY64 [extracellular] + pmet_HMR_2469 [cytosol] -> 12-O-D-glucuronoside-13-hydroxyoctadec-(9Z)-enoate [cytosol] + UDP [cytosol] | several | - | UGT2B28 | -
HMR_2469No4: (No4) | 1.93992e-07 prot_Q6NUS8 [extracellular] + pmet_HMR_2469 [cytosol] -> 12-O-D-glucuronoside-13-hydroxyoctadec-(9Z)-enoate [cytosol] + UDP [cytosol] | several | - | UGT3A1 | -
HMR_2469No5: (No5) | 1.93992e-07 prot_P06133 [extracellular] + pmet_HMR_2469 [cytosol] -> 12-O-D-glucuronoside-13-hydroxyoctadec-(9Z)-enoate [cytosol] + UDP [cytosol] | several | - | UGT2B4 | -
HMR_2469No6: (No6) | 1.93992e-07 prot_P19224 [extracellular] + pmet_HMR_2469 [cytosol] -> 12-O-D-glucuronoside-13-hydroxyoctadec-(9Z)-enoate [cytosol] + UDP [cytosol] | several | - | UGT1A6 | -
HMR_2469No7: (No7) | 1.93992e-07 prot_Q3SY77 [extracellular] + pmet_HMR_2469 [cytosol] -> 12-O-D-glucuronoside-13-hydroxyoctadec-(9Z)-enoate [cytosol] + UDP [cytosol] | several | - | UGT3A2 | -
HMR_2469No8: (No8) | 1.93992e-07 prot_P16662 [extracellular] + pmet_HMR_2469 [cytosol] -> 12-O-D-glucuronoside-13-hydroxyoctadec-(9Z)-enoate [cytosol] + UDP [cytosol] | several | - | UGT2B7 | -
HMR_2469No9: (No9) | 1.93992e-07 prot_Q9Y4X1 [extracellular] + pmet_HMR_2469 [cytosol] -> 12-O-D-glucuronoside-13-hydroxyoctadec-(9Z)-enoate [cytosol] + UDP [cytosol] | several | - | UGT2A1 | -
HMR_2469No10: (No10) | 1.93992e-07 prot_P54855 [extracellular] + pmet_HMR_2469 [cytosol] -> 12-O-D-glucuronoside-13-hydroxyoctadec-(9Z)-enoate [cytosol] + UDP [cytosol] | several | - | UGT2B15 | -
HMR_2469No11: (No11) | 1.93992e-07 prot_O75795 [extracellular] + pmet_HMR_2469 [cytosol] -> 12-O-D-glucuronoside-13-hydroxyoctadec-(9Z)-enoate [cytosol] + UDP [cytosol] | several | - | UGT2B17 | -
HMR_2469No12: (No12) | 1.93992e-07 prot_O75310 [extracellular] + pmet_HMR_2469 [cytosol] -> 12-O-D-glucuronoside-13-hydroxyoctadec-(9Z)-enoate [cytosol] + UDP [cytosol] | several | - | UGT2B11 | -
HMR_2469No13: (No13) | 1.93992e-07 prot_P35504 [extracellular] + pmet_HMR_2469 [cytosol] -> 12-O-D-glucuronoside-13-hydroxyoctadec-(9Z)-enoate [cytosol] + UDP [cytosol] | several | - | UGT1A5 | -
HMR_2469No14: (No14) | 1.93992e-07 prot_P22309 [extracellular] + pmet_HMR_2469 [cytosol] -> 12-O-D-glucuronoside-13-hydroxyoctadec-(9Z)-enoate [cytosol] + UDP [cytosol] | several | - | UGT1A1 | -
HMR_2469No15: (No15) | 1.93992e-07 prot_Q9HAW8 [extracellular] + pmet_HMR_2469 [cytosol] -> 12-O-D-glucuronoside-13-hydroxyoctadec-(9Z)-enoate [cytosol] + UDP [cytosol] | several | - | UGT1A10 | -
HMR_2469No16: (No16) | 1.93992e-07 prot_P35503 [extracellular] + pmet_HMR_2469 [cytosol] -> 12-O-D-glucuronoside-13-hydroxyoctadec-(9Z)-enoate [cytosol] + UDP [cytosol] | several | - | UGT1A3 | -
HMR_2469No17: (No17) | 1.93992e-07 prot_Q9HAW7 [extracellular] + pmet_HMR_2469 [cytosol] -> 12-O-D-glucuronoside-13-hydroxyoctadec-(9Z)-enoate [cytosol] + UDP [cytosol] | several | - | UGT1A7 | -
HMR_2469No18: (No18) | 1.93992e-07 prot_P22310 [extracellular] + pmet_HMR_2469 [cytosol] -> 12-O-D-glucuronoside-13-hydroxyoctadec-(9Z)-enoate [cytosol] + UDP [cytosol] | several | - | UGT1A4 | -
HMR_2470No1: (No1) | 1.93992e-07 prot_P36537 [extracellular] + pmet_HMR_2470 [endoplasmic reticulum] -> 12-O-D-glucuronoside-13-hydroxyoctadec-(9Z)-enoate [endoplasmic reticulum] + UDP [endoplasmic reticulum] | several | - | UGT2B10 | -
HMR_2470No2: (No2) | 1.93992e-07 prot_Q6UWM9 [extracellular] + pmet_HMR_2470 [endoplasmic reticulum] -> 12-O-D-glucuronoside-13-hydroxyoctadec-(9Z)-enoate [endoplasmic reticulum] + UDP [endoplasmic reticulum] | several | - | UGT2A3 | -
HMR_2470No3: (No3) | 1.93992e-07 prot_Q9BY64 [extracellular] + pmet_HMR_2470 [endoplasmic reticulum] -> 12-O-D-glucuronoside-13-hydroxyoctadec-(9Z)-enoate [endoplasmic reticulum] + UDP [endoplasmic reticulum] | several | - | UGT2B28 | -
HMR_2470No4: (No4) | 1.93992e-07 prot_Q6NUS8 [extracellular] + pmet_HMR_2470 [endoplasmic reticulum] -> 12-O-D-glucuronoside-13-hydroxyoctadec-(9Z)-enoate [endoplasmic reticulum] + UDP [endoplasmic reticulum] | several | - | UGT3A1 | -
HMR_2470No5: (No5) | 1.93992e-07 prot_P06133 [extracellular] + pmet_HMR_2470 [endoplasmic reticulum] -> 12-O-D-glucuronoside-13-hydroxyoctadec-(9Z)-enoate [endoplasmic reticulum] + UDP [endoplasmic reticulum] | several | - | UGT2B4 | -
HMR_2470No6: (No6) | 1.93992e-07 prot_P19224 [extracellular] + pmet_HMR_2470 [endoplasmic reticulum] -> 12-O-D-glucuronoside-13-hydroxyoctadec-(9Z)-enoate [endoplasmic reticulum] + UDP [endoplasmic reticulum] | several | - | UGT1A6 | -
HMR_2470No7: (No7) | 1.93992e-07 prot_Q3SY77 [extracellular] + pmet_HMR_2470 [endoplasmic reticulum] -> 12-O-D-glucuronoside-13-hydroxyoctadec-(9Z)-enoate [endoplasmic reticulum] + UDP [endoplasmic reticulum] | several | - | UGT3A2 | -
HMR_2470No8: (No8) | 1.93992e-07 prot_P16662 [extracellular] + pmet_HMR_2470 [endoplasmic reticulum] -> 12-O-D-glucuronoside-13-hydroxyoctadec-(9Z)-enoate [endoplasmic reticulum] + UDP [endoplasmic reticulum] | several | - | UGT2B7 | -
HMR_2470No9: (No9) | 1.93992e-07 prot_Q9Y4X1 [extracellular] + pmet_HMR_2470 [endoplasmic reticulum] -> 12-O-D-glucuronoside-13-hydroxyoctadec-(9Z)-enoate [endoplasmic reticulum] + UDP [endoplasmic reticulum] | several | - | UGT2A1 | -
HMR_2470No10: (No10) | 1.93992e-07 prot_P54855 [extracellular] + pmet_HMR_2470 [endoplasmic reticulum] -> 12-O-D-glucuronoside-13-hydroxyoctadec-(9Z)-enoate [endoplasmic reticulum] + UDP [endoplasmic reticulum] | several | - | UGT2B15 | -
HMR_2470No11: (No11) | 1.93992e-07 prot_O75795 [extracellular] + pmet_HMR_2470 [endoplasmic reticulum] -> 12-O-D-glucuronoside-13-hydroxyoctadec-(9Z)-enoate [endoplasmic reticulum] + UDP [endoplasmic reticulum] | several | - | UGT2B17 | -
HMR_2470No12: (No12) | 1.93992e-07 prot_O75310 [extracellular] + pmet_HMR_2470 [endoplasmic reticulum] -> 12-O-D-glucuronoside-13-hydroxyoctadec-(9Z)-enoate [endoplasmic reticulum] + UDP [endoplasmic reticulum] | several | - | UGT2B11 | -
HMR_2470No13: (No13) | 1.93992e-07 prot_P35504 [extracellular] + pmet_HMR_2470 [endoplasmic reticulum] -> 12-O-D-glucuronoside-13-hydroxyoctadec-(9Z)-enoate [endoplasmic reticulum] + UDP [endoplasmic reticulum] | several | - | UGT1A5 | -
HMR_2470No14: (No14) | 1.93992e-07 prot_P22309 [extracellular] + pmet_HMR_2470 [endoplasmic reticulum] -> 12-O-D-glucuronoside-13-hydroxyoctadec-(9Z)-enoate [endoplasmic reticulum] + UDP [endoplasmic reticulum] | several | - | UGT1A1 | -
HMR_2470No15: (No15) | 1.93992e-07 prot_Q9HAW8 [extracellular] + pmet_HMR_2470 [endoplasmic reticulum] -> 12-O-D-glucuronoside-13-hydroxyoctadec-(9Z)-enoate [endoplasmic reticulum] + UDP [endoplasmic reticulum] | several | - | UGT1A10 | -
HMR_2470No16: (No16) | 1.93992e-07 prot_P35503 [extracellular] + pmet_HMR_2470 [endoplasmic reticulum] -> 12-O-D-glucuronoside-13-hydroxyoctadec-(9Z)-enoate [endoplasmic reticulum] + UDP [endoplasmic reticulum] | several | - | UGT1A3 | -
HMR_2470No17: (No17) | 1.93992e-07 prot_Q9HAW7 [extracellular] + pmet_HMR_2470 [endoplasmic reticulum] -> 12-O-D-glucuronoside-13-hydroxyoctadec-(9Z)-enoate [endoplasmic reticulum] + UDP [endoplasmic reticulum] | several | - | UGT1A7 | -
HMR_2470No18: (No18) | 1.93992e-07 prot_P22310 [extracellular] + pmet_HMR_2470 [endoplasmic reticulum] -> 12-O-D-glucuronoside-13-hydroxyoctadec-(9Z)-enoate [endoplasmic reticulum] + UDP [endoplasmic reticulum] | several | - | UGT1A4 | -
HMR_6400No1: (No1) | pmet_HMR_6400 [cytosol] + 1.213e-06 prot_O43766 [extracellular] -> 2 5-deoxyadenosine [cytosol] + lipoyl-[ACP] [cytosol] + 2 methionine [cytosol] + 2 PAP [cytosol] | several | - | LIAS | -
HMR_6400No2: (No2) | pmet_HMR_6400 [cytosol] + 0.00138889 prot_A6NK58 [extracellular] -> 2 5-deoxyadenosine [cytosol] + lipoyl-[ACP] [cytosol] + 2 methionine [cytosol] + 2 PAP [cytosol] | several | - | LIPT2 | -
HMR_2472No1: (No1) | 0.00734085 prot_O95864 [extracellular] + pmet_HMR_2472 [cytosol] -> (6Z,9Z,12Z,15Z)-octadecatetraenoyl-CoA [cytosol] + 2 H2O [cytosol] + NADP+ [cytosol] | several | - | FADS2 | -
HMR_2472No2: (No2) | 0.000793651 prot_O60427 [extracellular] + pmet_HMR_2472 [cytosol] -> (6Z,9Z,12Z,15Z)-octadecatetraenoyl-CoA [cytosol] + 2 H2O [cytosol] + NADP+ [cytosol] | several | - | FADS1 | -
HMR_2472No3: (No3) | 0.000793651 prot_Q9Y5Q0 [extracellular] + pmet_HMR_2472 [cytosol] -> (6Z,9Z,12Z,15Z)-octadecatetraenoyl-CoA [cytosol] + 2 H2O [cytosol] + NADP+ [cytosol] | several | - | FADS3 | -
HMR_2475No1: (No1) | 0.000102881 prot_Q9NYP7 [extracellular] + pmet_HMR_2475 [cytosol] -> 3-keto-eicosa-8,11,14,17-all-cis-tetraenoyl-CoA [cytosol] + CO2 [cytosol] + CoA [cytosol] | several | - | ELOVL5 | -
HMR_2475No2: (No2) | 0.000102881 prot_Q9BW60 [extracellular] + pmet_HMR_2475 [cytosol] -> 3-keto-eicosa-8,11,14,17-all-cis-tetraenoyl-CoA [cytosol] + CO2 [cytosol] + CoA [cytosol] | several | - | ELOVL1 | -
HMR_2475No3: (No3) | 0.000102881 prot_Q9GZR5 [extracellular] + pmet_HMR_2475 [cytosol] -> 3-keto-eicosa-8,11,14,17-all-cis-tetraenoyl-CoA [cytosol] + CO2 [cytosol] + CoA [cytosol] | several | - | ELOVL4 | -
HMR_2475No4: (No4) | 0.000102881 prot_Q9HB03 [extracellular] + pmet_HMR_2475 [cytosol] -> 3-keto-eicosa-8,11,14,17-all-cis-tetraenoyl-CoA [cytosol] + CO2 [cytosol] + CoA [cytosol] | several | - | ELOVL3 | -
HMR_2475No5: (No5) | 0.000102881 prot_A1L3X0 [extracellular] + pmet_HMR_2475 [cytosol] -> 3-keto-eicosa-8,11,14,17-all-cis-tetraenoyl-CoA [cytosol] + CO2 [cytosol] + CoA [cytosol] | several | - | ELOVL7 | -
HMR_2475No6: (No6) | 0.000102881 prot_Q9H5J4 [extracellular] + pmet_HMR_2475 [cytosol] -> 3-keto-eicosa-8,11,14,17-all-cis-tetraenoyl-CoA [cytosol] + CO2 [cytosol] + CoA [cytosol] | several | - | ELOVL6 | -
HMR_2475No7: (No7) | 0.000102881 prot_Q9NXB9 [extracellular] + pmet_HMR_2475 [cytosol] -> 3-keto-eicosa-8,11,14,17-all-cis-tetraenoyl-CoA [cytosol] + CO2 [cytosol] + CoA [cytosol] | several | - | ELOVL2 | -
HMR_2480No1: (No1) | 6.61376e-11 prot_Q9P035 [extracellular] + pmet_HMR_2480 [cytosol] -> eicosa-(2E,8Z,11Z,14Z,17Z)-pentaenoyl-CoA [cytosol] + H2O [cytosol] | several | - | HACD3 | -
HMR_2480No2: (No2) | 6.61376e-11 prot_Q9BW72 [extracellular] + pmet_HMR_2480 [cytosol] -> eicosa-(2E,8Z,11Z,14Z,17Z)-pentaenoyl-CoA [cytosol] + H2O [cytosol] | several | - | HIGD2A | -
HMR_2480No3: (No3) | 6.61376e-11 prot_B0YJ81 [extracellular] + pmet_HMR_2480 [cytosol] -> eicosa-(2E,8Z,11Z,14Z,17Z)-pentaenoyl-CoA [cytosol] + H2O [cytosol] | several | - | HACD1 | -
HMR_2480No4: (No4) | 6.61376e-11 prot_Q5VWC8 [extracellular] + pmet_HMR_2480 [cytosol] -> eicosa-(2E,8Z,11Z,14Z,17Z)-pentaenoyl-CoA [cytosol] + H2O [cytosol] | several | - | HACD4 | -
HMR_2480No5: (No5) | 6.61376e-11 prot_Q6Y1H2 [extracellular] + pmet_HMR_2480 [cytosol] -> eicosa-(2E,8Z,11Z,14Z,17Z)-pentaenoyl-CoA [cytosol] + H2O [cytosol] | several | - | HACD2 | -
HMR_2482No1: (No1) | 0.00162443 prot_Q9NZ01 [extracellular] + pmet_HMR_2482 [cytosol] -> (8Z,11Z,14Z,17Z)-eicosatetraenoyl-CoA [cytosol] + NADP+ [cytosol] | several | - | TECR | -
HMR_2482No2: (No2) | 0.00162443 prot_Q5HYJ1 [extracellular] + pmet_HMR_2482 [cytosol] -> (8Z,11Z,14Z,17Z)-eicosatetraenoyl-CoA [cytosol] + NADP+ [cytosol] | several | - | TECRL | -
HMR_2484No1: (No1) | 0.00734085 prot_O95864 [extracellular] + pmet_HMR_2484 [cytosol] -> (5Z,8Z,11Z,14Z,17Z)-eicosapentaenoyl-CoA [cytosol] + 2 H2O [cytosol] + NADP+ [cytosol] | several | - | FADS2 | -
HMR_2484No2: (No2) | 0.000793651 prot_O60427 [extracellular] + pmet_HMR_2484 [cytosol] -> (5Z,8Z,11Z,14Z,17Z)-eicosapentaenoyl-CoA [cytosol] + 2 H2O [cytosol] + NADP+ [cytosol] | several | - | FADS1 | -
HMR_2484No3: (No3) | 0.000793651 prot_Q9Y5Q0 [extracellular] + pmet_HMR_2484 [cytosol] -> (5Z,8Z,11Z,14Z,17Z)-eicosapentaenoyl-CoA [cytosol] + 2 H2O [cytosol] + NADP+ [cytosol] | several | - | FADS3 | -
HMR_2486No1: (No1) | 0.000102881 prot_Q9NYP7 [extracellular] + pmet_HMR_2486 [cytosol] -> 3-oxo-docosa-7,10,13,16,19-all-cis-pentaenoyl-CoA [cytosol] + CO2 [cytosol] + CoA [cytosol] | several | - | ELOVL5 | -
HMR_2486No2: (No2) | 0.000102881 prot_Q9BW60 [extracellular] + pmet_HMR_2486 [cytosol] -> 3-oxo-docosa-7,10,13,16,19-all-cis-pentaenoyl-CoA [cytosol] + CO2 [cytosol] + CoA [cytosol] | several | - | ELOVL1 | -
HMR_2486No3: (No3) | 0.000102881 prot_Q9GZR5 [extracellular] + pmet_HMR_2486 [cytosol] -> 3-oxo-docosa-7,10,13,16,19-all-cis-pentaenoyl-CoA [cytosol] + CO2 [cytosol] + CoA [cytosol] | several | - | ELOVL4 | -
HMR_2486No4: (No4) | 0.000102881 prot_Q9HB03 [extracellular] + pmet_HMR_2486 [cytosol] -> 3-oxo-docosa-7,10,13,16,19-all-cis-pentaenoyl-CoA [cytosol] + CO2 [cytosol] + CoA [cytosol] | several | - | ELOVL3 | -
HMR_2486No5: (No5) | 0.000102881 prot_A1L3X0 [extracellular] + pmet_HMR_2486 [cytosol] -> 3-oxo-docosa-7,10,13,16,19-all-cis-pentaenoyl-CoA [cytosol] + CO2 [cytosol] + CoA [cytosol] | several | - | ELOVL7 | -
HMR_2486No6: (No6) | 0.000102881 prot_Q9H5J4 [extracellular] + pmet_HMR_2486 [cytosol] -> 3-oxo-docosa-7,10,13,16,19-all-cis-pentaenoyl-CoA [cytosol] + CO2 [cytosol] + CoA [cytosol] | several | - | ELOVL6 | -
HMR_2486No7: (No7) | 0.000102881 prot_Q9NXB9 [extracellular] + pmet_HMR_2486 [cytosol] -> 3-oxo-docosa-7,10,13,16,19-all-cis-pentaenoyl-CoA [cytosol] + CO2 [cytosol] + CoA [cytosol] | several | - | ELOVL2 | -
HMR_2491No1: (No1) | 6.61376e-11 prot_Q9P035 [extracellular] + pmet_HMR_2491 [cytosol] -> 2-trans-7,10,13,16,19-all-cis-docosahexaenoyl-CoA [cytosol] + H2O [cytosol] | several | - | HACD3 | -
HMR_2491No2: (No2) | 6.61376e-11 prot_Q9BW72 [extracellular] + pmet_HMR_2491 [cytosol] -> 2-trans-7,10,13,16,19-all-cis-docosahexaenoyl-CoA [cytosol] + H2O [cytosol] | several | - | HIGD2A | -
HMR_2491No3: (No3) | 6.61376e-11 prot_B0YJ81 [extracellular] + pmet_HMR_2491 [cytosol] -> 2-trans-7,10,13,16,19-all-cis-docosahexaenoyl-CoA [cytosol] + H2O [cytosol] | several | - | HACD1 | -
HMR_2491No4: (No4) | 6.61376e-11 prot_Q5VWC8 [extracellular] + pmet_HMR_2491 [cytosol] -> 2-trans-7,10,13,16,19-all-cis-docosahexaenoyl-CoA [cytosol] + H2O [cytosol] | several | - | HACD4 | -
HMR_2491No5: (No5) | 6.61376e-11 prot_Q6Y1H2 [extracellular] + pmet_HMR_2491 [cytosol] -> 2-trans-7,10,13,16,19-all-cis-docosahexaenoyl-CoA [cytosol] + H2O [cytosol] | several | - | HACD2 | -
HMR_2493No1: (No1) | 0.00162443 prot_Q9NZ01 [extracellular] + pmet_HMR_2493 [cytosol] -> (7Z,10Z,13Z,16Z,19Z)-docosapentaenoyl-CoA [cytosol] + NADP+ [cytosol] | several | - | TECR | -
HMR_2493No2: (No2) | 0.00162443 prot_Q5HYJ1 [extracellular] + pmet_HMR_2493 [cytosol] -> (7Z,10Z,13Z,16Z,19Z)-docosapentaenoyl-CoA [cytosol] + NADP+ [cytosol] | several | - | TECRL | -
HMR_2497No1: (No1) | 0.000102881 prot_Q9NYP7 [extracellular] + pmet_HMR_2497 [cytosol] -> 3-oxo-tetracosa-9,12,15,18,21-all-cis-pentaenoyl-CoA [cytosol] + CO2 [cytosol] + CoA [cytosol] | several | - | ELOVL5 | -
HMR_2497No2: (No2) | 0.000102881 prot_Q9BW60 [extracellular] + pmet_HMR_2497 [cytosol] -> 3-oxo-tetracosa-9,12,15,18,21-all-cis-pentaenoyl-CoA [cytosol] + CO2 [cytosol] + CoA [cytosol] | several | - | ELOVL1 | -
HMR_2497No3: (No3) | 0.000102881 prot_Q9GZR5 [extracellular] + pmet_HMR_2497 [cytosol] -> 3-oxo-tetracosa-9,12,15,18,21-all-cis-pentaenoyl-CoA [cytosol] + CO2 [cytosol] + CoA [cytosol] | several | - | ELOVL4 | -
HMR_2497No4: (No4) | 0.000102881 prot_Q9HB03 [extracellular] + pmet_HMR_2497 [cytosol] -> 3-oxo-tetracosa-9,12,15,18,21-all-cis-pentaenoyl-CoA [cytosol] + CO2 [cytosol] + CoA [cytosol] | several | - | ELOVL3 | -
HMR_2497No5: (No5) | 0.000102881 prot_A1L3X0 [extracellular] + pmet_HMR_2497 [cytosol] -> 3-oxo-tetracosa-9,12,15,18,21-all-cis-pentaenoyl-CoA [cytosol] + CO2 [cytosol] + CoA [cytosol] | several | - | ELOVL7 | -
HMR_2497No6: (No6) | 0.000102881 prot_Q9H5J4 [extracellular] + pmet_HMR_2497 [cytosol] -> 3-oxo-tetracosa-9,12,15,18,21-all-cis-pentaenoyl-CoA [cytosol] + CO2 [cytosol] + CoA [cytosol] | several | - | ELOVL6 | -
HMR_2497No7: (No7) | 0.000102881 prot_Q9NXB9 [extracellular] + pmet_HMR_2497 [cytosol] -> 3-oxo-tetracosa-9,12,15,18,21-all-cis-pentaenoyl-CoA [cytosol] + CO2 [cytosol] + CoA [cytosol] | several | - | ELOVL2 | -
HMR_2501No1: (No1) | 6.61376e-11 prot_Q9P035 [extracellular] + pmet_HMR_2501 [cytosol] -> 2-trans-9,12,15,18,21-all-cis-tetracosahexaenoyl-CoA [cytosol] + H2O [cytosol] | several | - | HACD3 | -